EMBL GEMs Lactobacillus jensenii SNUV360: Reactions with no subsystem
Organism: Lactobacillus jensenii SNUV360
9 reactions and 7 genes.

1. Alcohol dehydrogenase (ethanol, NADP) (ALCD2yi), EC 1.1.1.71
   Acetaldehyde + H+ + NADPH → Ethanol + NADP+  (cytosol)
   Genes: BUE77_RS05365

2. Cystathionine b synthase (CYSTS_2)
   L-Homocysteine + L-Serine → H2O + L Cystathionine  (cytosol)

3. Cystathionine g lyase (CYSTGL_1)
   H2O + L Cystathionine → 2-Oxobutanoate + L-Cysteine + Ammonium  (cytosol)
   Genes: BUE77_RS00655

4. Biomass reaction (Growth)
   0.000215957 10-Formyltetrahydrofolate + 0.497466 L-Alanine + 0.000215957 S-Adenosyl-L-methionine + 0.286451 L-Arginine + 0.233442 L-Asparagine + 0.233442 L-Aspartate + 52.4155 ATP + 0.00504062 Calcium + 0.00504062 Chloride + 0.000557809 CoA + 9.68419e-05 Co2+ + 0.129292 CTP + 0.000686609 Cu2+ + 0.0886878 L-Cysteine + 0.0253397 DATP + 0.0261638 DCTP + 0.0261638 DGTP + 0.0253397 DTTP + 0.000215957 FAD + 0.00650293 Fe2+ + 0.00756142 Fe3+ + 0.254849 L-Glutamine + 0.254849 L-Glutamate + 0.59329 Glycine + 0.208303 GTP + 47.0666 H2O + 0.0917461 L-Histidine + 0.281354 L-Isoleucine + 0.189029 Potassium + 0.436303 L-Leucine + 0.332324 L-Lysine + 0.148832 L-Methionine + 0.00840103 Magnesium + 0.000215957 5,10-Methylenetetrahydrofolate + 0.000669178 Mn2+ + 9.68419e-05 Menaquinol 8 + 0.00177318 NAD+ + 0.000432883 NADP+ + 0.179414 L-Phenylalanine + 0.214074 L-Proline + 0.000215957 Pyridoxal 5'-phosphate + 0.000215957 Riboflavin + 0.208977 L-Serine + 0.004201 Sulfate + 0.000215957 5,6,7,8-Tetrahydrofolate + 0.000215957 Thiamine diphosphate + 0.245675 L-Threonine + 0.0550478 L-Tryptophan + 0.133541 L-Tyrosine + 0.0968419 Undecaprenyl-diphospho-N-acetylmuramoyl-(N-acetylglucosamine)-L-ala-D-glu-meso-2,6-diaminopimeloyl-D-ala-D-ala + 0.139553 UTP + 0.409798 L-Valine + 0.000330231 Zinc → 52.2462 ADP + 52.2462 H+ + 52.242 Phosphate + 0.749462 Diphosphate  (cytosol)

5. NAD(P)H-flavin oxidoreductase (FLDO), EC 1.5.1.39
   Reduced FMN + NADP+ → FMN + H+ + NADPH  (cytosol)
   Genes: BUE77_RS07795

6. Hydroxymethylglutaryl CoA synthase (ir) (HMGCOASi), EC 2.3.3.10
   Acetoacetyl-CoA + Acetyl-CoA + H2O → CoA + H+ + Hydroxymethylglutaryl CoA  (cytosol)
   Genes: BUE77_RS02960

7. Hydroxymethylglutaryl CoA reductase (ir) (HMGCOARi), EC 1.1.1.34
   2 H+ + 2 NADPH + Hydroxymethylglutaryl CoA → CoA + 2 NADP+ + R Mevalonate  (cytosol)
   Genes: BUE77_RS02955

8. Nicotinate phosphoribosyltransferase (NCTPPRT)
   Nicotinate D-ribonucleotide + Diphosphate ⇌ H+ + Nicotinate + 5-Phospho-alpha-D-ribose 1-diphosphate  (cytosol)
   Genes: BUE77_RS07265

9. Phosphoglycerate mutase (PGM_1), EC 5.4.2.12
   3-Phospho-D-glycerate ⇌ D-Glycerate 2-phosphate  (cytosol)
   Genes: BUE77_RS02075

Genes: BUE77_RS05365, BUE77_RS00655, BUE77_RS07795, BUE77_RS02955, BUE77_RS02960, BUE77_RS07265, BUE77_RS02075